Fatty acid degradation in Pseudomonas aeruginosa (strain LESB58)
Subsystem of Path2Models BMID000000141243, a genome-scale metabolic model of Pseudomonas aeruginosa (strain LESB58). It holds 38 reactions and 80 genes.
The model assigns no subsystems; reactions are grouped by the KEGG pathway of their KEGG reaction, so a group may be only a fragment of its pathway. Arrows are two-way because the pipeline did not curate directions.

1. Palmitoyl-CoA:oxygen 2-oxidoreductase (MNXR54966_i), EC 1.3.3.6, 1.3.8.7, 1.3.8.8, 1.3.8.9, 1.3.99.-, 1.3.99.13, 1.3.99.3
   H(+) + palmitoyl-CoA + FAD <=> H(+) + FADH2 + (E)-hexadec-2-enoyl-CoA  (intracellular)
   Genes: PLES_22571 or PLES_27441 or PLES_31011 or PLES_37931 or PLES_41341 or PLES_44371 or PLES_48141 or PLES_53821

2. (S)-3-Hydroxyhexadecanoyl-CoA hydro-lyase (MNXR1871_i), EC 4.2.1.17, 4.2.1.74
   H2O + (E)-hexadec-2-enoyl-CoA <=> (S)-3-hydroxypalmitoyl-CoA  (intracellular)
   Genes: PLES_16341 or PLES_20481 or PLES_35061 or PLES_35811 or PLES_35921

3. (S)-3-Hydroxyhexadecanoyl-CoA:NAD+ oxidoreductase (MNXR2906_i), EC 1.1.1.211, 1.1.1.35
   H(+) + NADH(2-) + 3-oxopalmitoyl-CoA(4-) <=> NAD(+) + (S)-3-hydroxypalmitoyl-CoA  (intracellular)
   Genes: PLES_20481 or PLES_35921

4. (S)-3-Hydroxybutanoyl-CoA:NAD+ oxidoreductase (MNXR2899_i), EC 1.1.1.157, 1.1.1.211, 1.1.1.35
   H(+) + NADH(2-) + acetoacetyl-CoA(4-) <=> (S)-3-hydroxybutanoyl-CoA(4-) + NAD(+)  (intracellular)
   Genes: PLES_20481 or PLES_35921 or PLES_14441 or PLES_57821

5. (S)-3-Hydroxybutanoyl-CoA hydro-lyase (MNXR1863_i), EC 4.2.1.-, 4.2.1.116, 4.2.1.17, 4.2.1.55
   H2O + crotonoyl-CoA(4-) <=> (S)-3-hydroxybutanoyl-CoA(4-)  (intracellular)
   Genes: PLES_16341 or PLES_20481 or PLES_35061 or PLES_35811 or PLES_35921 or MetaCyc_GHJW_1461_MONOMER or MetaCyc_GHJW_1652_MONOMER or MetaCyc_GHJW_2255_MONOMER or MetaCyc_GHJW_2345_MONOMER or MetaCyc_GHJW_3549_MONOMER or MetaCyc_GHJW_3630_MONOMER or MetaCyc_GHJW_3746_MONOMER or MetaCyc_GHJW_4354_MONOMER or MetaCyc_GHJW_4657_MONOMER or MetaCyc_GHJW_4658_MONOMER or MetaCyc_GHJW_4773_MONOMER or MetaCyc_GHJW_5457_MONOMER

6. (S)-3-Hydroxybutanoyl-CoA 3-epimerase (MNXR6494_i), EC 5.1.2.3
   (R)-3-hydroxybutanoyl-CoA(4-) <=> (S)-3-hydroxybutanoyl-CoA(4-)  (intracellular)
   Genes: PLES_20481 or PLES_35921

7. (S)-hydroxyhexanoyl-CoA:NAD+ oxidoreductase (MNXR2901_i), EC 1.1.1.211, 1.1.1.35
   H(+) + NADH(2-) + 3-oxohexanoyl-CoA <=> (S)-3-hydroxyhexanoyl-CoA + NAD(+)  (intracellular)
   Genes: PLES_20481 or PLES_35921

8. (S)-Hydroxyhexanoyl-CoA hydro-lyase (MNXR1866_i), EC 4.2.1.-, 4.2.1.17, 4.2.1.74
   H2O + trans-hex-2-enoyl-CoA <=> (S)-3-hydroxyhexanoyl-CoA  (intracellular)
   Genes: PLES_16341 or PLES_20481 or PLES_35061 or PLES_35811 or PLES_35921

9. (S)-hydroxyoctanoyl-CoA:NAD+ oxidoreductase (MNXR2902_i), EC 1.1.1.211, 1.1.1.35
   H(+) + NADH(2-) + 3-oxooctanoyl-CoA <=> (S)-3-hydroxyoctanoyl-CoA + NAD(+)  (intracellular)
   Genes: PLES_20481 or PLES_35921

10. (S)-Hydroxyoctanoyl-CoA hydro-lyase (MNXR1867_i), EC 4.2.1.17, 4.2.1.74
   H2O + trans-oct-2-enoyl-CoA <=> (S)-3-hydroxyoctanoyl-CoA  (intracellular)
   Genes: PLES_16341 or PLES_20481 or PLES_35061 or PLES_35811 or PLES_35921

11. (S)-hydroxydecanoyl-CoA:NAD+ oxidoreductase (MNXR2903_i), EC 1.1.1.211, 1.1.1.35
   H(+) + NADH(2-) + 3-oxodecanoyl-CoA <=> (S)-3-hydroxydecanoyl-CoA + NAD(+)  (intracellular)
   Genes: PLES_20481 or PLES_35921

12. (S)-Hydroxydecanoyl-CoA hydro-lyase (MNXR1868_i), EC 4.2.1.17, 4.2.1.74
   H2O + trans-dec-2-enoyl-CoA <=> (S)-3-hydroxydecanoyl-CoA  (intracellular)
   Genes: PLES_16341 or PLES_20481 or PLES_35061 or PLES_35811 or PLES_35921 or MetaCyc_GHJW_1461_MONOMER or MetaCyc_GHJW_1652_MONOMER or MetaCyc_GHJW_2255_MONOMER or MetaCyc_GHJW_2345_MONOMER or MetaCyc_GHJW_3549_MONOMER or MetaCyc_GHJW_3630_MONOMER or MetaCyc_GHJW_3746_MONOMER or MetaCyc_GHJW_4354_MONOMER or MetaCyc_GHJW_4657_MONOMER or MetaCyc_GHJW_4658_MONOMER or MetaCyc_GHJW_4773_MONOMER or MetaCyc_GHJW_5457_MONOMER

13. rubredoxin:NAD+ oxidoreductase (MNXR20782_i), EC 1.18.1.1, 1.18.1.3, 1.18.1.4
   H(+) + 2 a reduced rubredoxin + NAD(+) <=> NADH(2-) + 2 an oxidized rubredoxin  (intracellular)
   Genes: PLES_57441 or MetaCyc_GHJW_5835_MONOMER

14. Alkane,reduced-rubredoxin:oxygen 1-oxidoreductase (MNXR59350_i), EC 1.14.15.3
   A + dioxygen + a reduced rubredoxin <=> H2O + an oxidized rubredoxin + a primary alcohol  (intracellular)
   Genes: PLES_27201 or PLES_38031

15. Fatty acid,reduced rubredoxin:oxygen oxidoreductase (omega-hydroxylating) (MNXR59243_i), EC 1.14.15.3
   H2O + an oxidized rubredoxin + omega-hydroxy fatty acid <=> dioxygen + a reduced rubredoxin + fatty acid anion  (intracellular)
   Genes: PLES_27201 or PLES_38031

16. Aldehyde:NAD+ oxidoreductase (MNXR5569_i), EC 1.2.1.3, 1.2.1.5
   H2O + aldehyde + NAD(+) <=> 2 H(+) + NADH(2-) + fatty acid anion  (intracellular)
   Genes: PLES_09541 or PLES_33381 or PLES_42961 or PLES_52851 or MetaCyc_GHJW_131_MONOMER or MetaCyc_GHJW_216_MONOMER or MetaCyc_GHJW_364_MONOMER or MetaCyc_GHJW_752_MONOMER or MetaCyc_GHJW_918_MONOMER or MetaCyc_GHJW_969_MONOMER or MetaCyc_GHJW_2967_MONOMER or MetaCyc_GHJW_3151_MONOMER or MetaCyc_GHJW_3245_MONOMER or MetaCyc_GHJW_3381_MONOMER or MetaCyc_GHJW_3775_MONOMER or MetaCyc_GHJW_4347_MONOMER or MetaCyc_GHJW_4655_MONOMER or MetaCyc_GHJW_5372_MONOMER or MetaCyc_GHJW_5798_MONOMER

17. Fatty acid,reduced-flavoprotein:oxygen oxidoreductase (omega-hydroxylating) (MNXR59244_i), EC 1.14.15.3
   H2O + an oxidized flavoprotein + omega-hydroxy fatty acid <=> a reduced flavoprotein + dioxygen + fatty acid anion  (intracellular)
   Genes: PLES_27201 or PLES_38031

18. (S)-3-hydroxydodecanoyl-CoA:NAD+ oxidoreductase (MNXR2904_i), EC 1.1.1.211, 1.1.1.35
   H(+) + NADH(2-) + 3-oxolauroyl-CoA <=> (S)-3-hydroxylauroyl-CoA + NAD(+)  (intracellular)
   Genes: PLES_20481 or PLES_35921

19. (S)-3-Hydroxydodecanoyl-CoA hydro-lyase (MNXR1869_i), EC 4.2.1.17, 4.2.1.74
   H2O + trans-dodec-2-enoyl-CoA(4-) <=> (S)-3-hydroxylauroyl-CoA  (intracellular)
   Genes: PLES_16341 or PLES_20481 or PLES_35061 or PLES_35811 or PLES_35921

20. primary_alcohol:NAD+ oxidoreductase (MNXR5765_i), EC 1.1.1.1, 1.1.1.71
   H(+) + NADH(2-) + aldehyde <=> NAD(+) + a primary alcohol  (intracellular)
   Genes: PLES_14061 or PLES_30921 or PLES_58221 or MetaCyc_GHJW_891_MONOMER or MetaCyc_GHJW_3072_MONOMER or MetaCyc_GHJW_3180_MONOMER or MetaCyc_GHJW_3211_MONOMER or MetaCyc_GHJW_3251_MONOMER or MetaCyc_GHJW_5918_MONOMER

21. (S)-3-Hydroxytetradecanoyl-CoA:NAD+ oxidoreductase (MNXR2905_i), EC 1.1.1.211, 1.1.1.35
   H(+) + NADH(2-) + 3-oxotetradecanoyl-CoA <=> (S)-3-hydroxytetradecanoyl-CoA + NAD(+)  (intracellular)
   Genes: PLES_20481 or PLES_35921

22. (S)-3-Hydroxytetradecanoyl-CoA hydro-lyase (MNXR1870_i), EC 4.2.1.17, 4.2.1.74
   H2O + trans-tetradec-2-enoyl-CoA <=> (S)-3-hydroxytetradecanoyl-CoA  (intracellular)
   Genes: PLES_16341 or PLES_20481 or PLES_35061 or PLES_35811 or PLES_35921

23. Decanoyl-CoA:(acceptor) 2,3-oxidoreductase (MNXR54963_i), EC 1.3.3.6, 1.3.8.7, 1.3.8.8, 1.3.99.-, 1.3.99.13, 1.3.99.3
   H(+) + FADH2 + trans-dec-2-enoyl-CoA <=> H(+) + decanoyl-CoA + FAD  (intracellular)
   Genes: PLES_22571 or PLES_27441 or PLES_31011 or PLES_37931 or PLES_41341 or PLES_44371 or PLES_48141 or PLES_53821

24. Decanoyl-CoA:acetyl-CoA C-acyltransferase (MNXR346_i), EC 2.3.1.155, 2.3.1.16, 2.3.1.9
   CoA + 3-oxolauroyl-CoA <=> acetyl-CoA(4-) + decanoyl-CoA  (intracellular)
   Genes: PLES_16061 or PLES_20491 or PLES_21231

25. butanoyl-CoA:acetyl-CoA C-butanoyltransferase (MNXR343_i), EC 2.3.1.155, 2.3.1.16, 2.3.1.9
   CoA + 3-oxohexanoyl-CoA <=> acetyl-CoA(4-) + butanoyl-CoA  (intracellular)
   Genes: PLES_10521 or PLES_14451 or PLES_27411 or PLES_33221 or PLES_35931 or PLES_51701 or PLES_16061 or PLES_20491 or PLES_21231

26. Hexanoyl-CoA:acetyl-CoA C-acyltransferase (MNXR344_i), EC 2.3.1.155, 2.3.1.16, 2.3.1.9
   CoA + 3-oxooctanoyl-CoA <=> acetyl-CoA(4-) + hexanoyl-CoA  (intracellular)
   Genes: PLES_16061 or PLES_20491 or PLES_21231

27. Octanoyl-CoA:acetyl-CoA C-acyltransferase (MNXR345_i), EC 2.3.1.155, 2.3.1.16, 2.3.1.9
   CoA + 3-oxodecanoyl-CoA <=> acetyl-CoA(4-) + octanoyl-CoA(4-)  (intracellular)
   Genes: PLES_16061 or PLES_20491 or PLES_21231

28. Lauroyl-CoA:acetyl-CoA C-acyltransferase (MNXR347_i), EC 2.3.1.155, 2.3.1.16, 2.3.1.9
   CoA + 3-oxotetradecanoyl-CoA <=> acetyl-CoA(4-) + lauroyl-CoA(4-)  (intracellular)
   Genes: PLES_16061 or PLES_20491 or PLES_21231

29. myristoyl-CoA:acetylCoA C-myristoyltransferase (MNXR348_i), EC 2.3.1.155, 2.3.1.16, 2.3.1.9
   CoA + 3-oxopalmitoyl-CoA(4-) <=> acetyl-CoA(4-) + myristoyl-CoA(4-)  (intracellular)
   Genes: PLES_16061 or PLES_20491 or PLES_21231

30. Acetyl-CoA:acetyl-CoA C-acetyltransferase (MNXR341_i), EC 2.3.1.16, 2.3.1.9
   CoA + acetoacetyl-CoA(4-) <=> 2 acetyl-CoA(4-)  (intracellular)
   Genes: PLES_10521 or PLES_14451 or PLES_27411 or PLES_33221 or PLES_35931 or PLES_51701

31. Tetradecanoyl-CoA:(acceptor) 2,3-oxidoreductase (MNXR54965_i), EC 1.3.3.6, 1.3.8.7, 1.3.8.8, 1.3.8.9, 1.3.99.-, 1.3.99.13, 1.3.99.3
   H(+) + myristoyl-CoA(4-) + FAD <=> H(+) + FADH2 + trans-tetradec-2-enoyl-CoA  (intracellular)
   Genes: PLES_22571 or PLES_27441 or PLES_31011 or PLES_37931 or PLES_41341 or PLES_44371 or PLES_48141 or PLES_53821

32. Lauroyl-CoA:(acceptor) 2,3-oxidoreductase (MNXR54964_i), EC 1.3.3.6, 1.3.8.7, 1.3.8.8, 1.3.99.-, 1.3.99.13, 1.3.99.3
   H(+) + lauroyl-CoA(4-) + FAD <=> H(+) + FADH2 + trans-dodec-2-enoyl-CoA(4-)  (intracellular)
   Genes: PLES_22571 or PLES_27441 or PLES_31011 or PLES_37931 or PLES_41341 or PLES_44371 or PLES_48141 or PLES_53821

33. Octanoyl-CoA:oxygen 2-oxidoreductase (MNXR54962_i), EC 1.3.3.6, 1.3.8.7, 1.3.8.8, 1.3.99.-, 1.3.99.13, 1.3.99.3
   H(+) + octanoyl-CoA(4-) + FAD <=> H(+) + FADH2 + trans-oct-2-enoyl-CoA  (intracellular)
   Genes: PLES_22571 or PLES_27441 or PLES_31011 or PLES_37931 or PLES_41341 or PLES_44371 or PLES_48141 or PLES_53821

34. Hexanoyl-CoA:(acceptor) 2,3-oxidoreductase (MNXR54961_i), EC 1.3.3.6, 1.3.8.1, 1.3.8.7, 1.3.8.8, 1.3.99.-, 1.3.99.13, 1.3.99.2, 1.3.99.3
   H(+) + FADH2 + trans-hex-2-enoyl-CoA <=> H(+) + hexanoyl-CoA + FAD  (intracellular)
   Genes: PLES_22571 or PLES_54101 or PLES_27441 or PLES_31011 or PLES_37931 or PLES_41341 or PLES_44371 or PLES_48141 or PLES_53821

35. Butanoyl-CoA:oxygen 2-oxidoreductase (MNXR54960_i), EC 1.3.3.6, 1.3.8.1, 1.3.8.7, 1.3.99.-, 1.3.99.2, 1.3.99.3
   H(+) + crotonoyl-CoA(4-) + FADH2 <=> H(+) + butanoyl-CoA + FAD  (intracellular)
   Genes: PLES_22571 or PLES_54101 or PLES_27441 or PLES_31011 or PLES_37931 or PLES_41341 or PLES_44371 or PLES_48141 or PLES_53821

36. cis,cis-3,6-Dodecadienoyl-CoA delta3-cis-delta2-trans-isomerase (MNXR41664_i), EC 5.3.3.8
   trans,cis-Lauro-2,6-dienoyl-CoA <=> cis,cis-3,6-Dodecadienoyl-CoA  (intracellular)
   Genes: PLES_20481 or PLES_35921

37. Glutaryl-CoA:(acceptor) 2,3-oxidoreductase (decarboxylating) (MNXR55598_i), EC 1.3.8.6, 1.3.99.7
   H(+) + CO(2) + crotonoyl-CoA(4-) + FADH2 <=> 2 H(+) + glutaryl-CoA(5-) + FAD  (intracellular)
   Genes: PLES_04431

38. Palmitate:CoA ligase (AMP-forming) (MNXR2003_i), EC 6.2.1.12, 6.2.1.3
   diphosphate(3-) + AMP + palmitoyl-CoA <=> palmitate + CoA + ATP  (intracellular)
   Genes: PLES_17661 or PLES_17671 or MetaCyc_GHJW_743_MONOMER or MetaCyc_GHJW_1068_MONOMER or MetaCyc_GHJW_1787_MONOMER or MetaCyc_GHJW_1788_MONOMER or MetaCyc_GHJW_2202_MONOMER or MetaCyc_GHJW_2625_MONOMER or MetaCyc_GHJW_3142_MONOMER or MetaCyc_GHJW_5455_MONOMER